Phenylalanine, tyrosine and tryptophan biosynthesis in an organism or community that the file does not name
Subsystem of iGD1575_refined_model (diCenzo-GC/Tn-Core), a genome-scale metabolic model of an organism or community that the file does not name. It holds 19 reactions and 19 genes.
The model file names no subsystems; reactions are grouped by the subsystem or pathway that their identifiers have in BiGG, VMH, KEGG or MetaCyc, so a group may be only a fragment of its pathway.

reaction | equation | compartment | EC | gene rule | PMID
rxn01332_c0: Phosphoenolpyruvate:D-erythrose-4-phosphate | H2O + Phosphoenolpyruvate + D-Erythrose4-phosphate => H+ + Phosphate + DAHP | cytosol | 2.5.1.54, 4.1.2.15 | smc00155 | -
rxn02212_c0: 2-Dehydro-3-deoxy-D-arabino-heptonate 7-phosphate phosphate-lyase | DAHP => H+ + Phosphate + 5-Dehydroquinate | cytosol | 4.2.3.4 | smc00696 | -
rxn02213_c0: 3-Dehydroquinate hydro-lyase | 5-Dehydroquinate => H2O + 3-Dehydroshikimate | cytosol | 4.2.1.10 | smc01343 | -
rxn01740_c0: Shikimate:NADP+ 5-oxidoreductase | NADP + Shikimate <=> H+ + NADPH + 3-Dehydroshikimate | cytosol | 1.1.1.25, 1.1.1.282 | smc02791 | -
rxn01270_c0: L-Aspartate:2-oxoglutarate aminotransferase | Oxaloacetate + Pretyrosine <=> L-Aspartate + Prephenate | cytosol | 2.6.1.57, 2.6.1.78 | smc02393 or smc00710 or sma0387 | -
rxn01000_c0: Prephenate hydro-lyase (decarboxylating) | H+ + Prephenate => CO2 + H2O + Phenylpyruvate | cytosol | 4.2.1.51, 4.2.1.91 | smc02899 | -
rxn01269_c0: Prephenate:NADP+ oxidoreductase(decarboxylating) | NADP + Prephenate => CO2 + NADPH + p-hydroxyphenylpyruvate | cytosol | 1.3.1.13 | smc00711 | -
rxn01268_c0: Prephenate:NAD+ oxidoreductase(decarboxylating) | NAD + Prephenate => CO2 + NADH + p-hydroxyphenylpyruvate | cytosol | 1.3.1.12 | smc00711 | -
rxn01739_c0: ATP:shikimate 3-phosphotransferase | ATP + Shikimate <=> ADP + 3-phosphoshikimate | cytosol | 2.7.1.71 | smc00695 | -
rxn02476_c0: Phosphoenolpyruvate:3-phosphoshikimate | Phosphoenolpyruvate + 3-phosphoshikimate => H+ + Phosphate + 5-O--1-Carboxyvinyl-3-phosphoshikimate | cytosol | 2.5.1.19 | smc00333 | -
rxn01255_c0: 5-O-(1-Carboxyvinyl)-3-phosphoshikimate phosphate-lyase | 5-O--1-Carboxyvinyl-3-phosphoshikimate => H+ + Phosphate + Chorismate | cytosol | 4.2.3.5 | smc00007 | -
rxn00726_c0: Chorismate pyruvate-lyase (amino-accepting) | NH3 + Chorismate => H+ + H2O + Pyruvate + Anthranilate | cytosol | 4.1.3.27 | smc02725 and smc02725 | -
rxn00791_c0: N-(5-Phospho-D-ribosyl)anthranilate:pyrophosphate | PRPP + Anthranilate => PPi + N-5-phosphoribosyl-anthranilate | cytosol | 2.4.2.18 | smc00235 | -
rxn02508_c0: N-(5-Phospho-beta-D-ribosyl)anthranilate ketol-isomerase | N-5-phosphoribosyl-anthranilate <=> 1-(2-carboxyphenylamino)-1-deoxyribulose 5-phosphate | cytosol | 5.3.1.24 | smc02767 | -
rxn02507_c0: 1-(2-Carboxyphenylamino)-1-deoxy-D-ribulose-5-phosphate | H+ + 1-(2-carboxyphenylamino)-1-deoxyribulose 5-phosphate => CO2 + H2O + Indoleglycerol phosphate | cytosol | 4.1.1.48 | smc00236 | -
rxn01682_c0: (1S,2R)-1-C-(indol-3-yl)glycerol 3-phosphate | Indoleglycerol phosphate <=> Glyceraldehyde3-phosphate + indol | cytosol | 4.1.2.8, 4.2.1.20 | smc02765 and smc02766 | -
rxn00474_c0: L-Serine hydro-lyase (adding indoleglycerol-phosphate) | L-Serine + indol => H2O + L-Tryptophan | cytosol | 4.2.1.122, 4.2.1.20 | smc02765 and smc02766 | -
rxn00727_c0: Chorismate pyruvate-lyase (amino-accepting) | L-Glutamine + Chorismate => H+ + L-Glutamate + Pyruvate + Anthranilate | cytosol | 4.1.3.27 | smc02725 and smc02725 | -
rxn01256_c0: Chorismate pyruvatemutase | Chorismate => Prephenate | cytosol | 5.4.99.5 | smc03858 | -

Genes: smc00696, smc00155, smc02765, smc02766, smc00236, smc01343, smc02393, smc00710, sma0387, smc02899, smc02725, smc00007, smc00333, smc00711, smc00695, smc02767, smc02791, smc00235, smc03858